A KEGG organism pathway
Organism: Francisella noatunensis subsp. noatunensis (Prokaryotes > Bacteria > other Gammaproteobacteria > Francisella)
Derived from the reference map by orthology, which does not show that the pathway is active here.

## Reaction sequence 1
Step 1: Oxaloacetate + Acetyl-CoA => Citrate. Citrate + CoA <=> Acetyl-CoA + H2O + Oxaloacetate (R00351, EC 2.3.3.1). Catalysed by citrate synthase: FSC774_00570.
Step 2: Citrate => Isocitrate. Citrate <=> cis-Aconitate + H2O (R01325, EC 4.2.1.3). Catalysed by aconitate hydratase: acnA (FSC774_00655). Then: Isocitrate <=> cis-Aconitate + H2O (R01900, EC 4.2.1.3). Catalysed by aconitate hydratase: acnA. Alternatively: Citrate <=> Isocitrate (R01324, EC 4.2.1.3). Catalysed by aconitate hydratase: acnA.
Step 3: Isocitrate => 2-Oxoglutarate. Isocitrate + NADP+ <=> Oxalosuccinate + NADPH + H+ (R01899, EC 1.1.1.42). Catalysed by isocitrate dehydrogenase: FSC774_06010. Then: Oxalosuccinate <=> 2-Oxoglutarate + CO2 (R00268, EC 1.1.1.42). Catalysed by isocitrate dehydrogenase: FSC774_06010. Alternatively: Isocitrate + NADP+ <=> 2-Oxoglutarate + CO2 + NADPH + H+ (R00267, EC 1.1.1.42). Catalysed by isocitrate dehydrogenase: FSC774_06010.

## Further reactions
Pyruvate => (S)-2-Acetolactate. (S)-2-Acetolactate + CO2 <=> 2 Pyruvate (R00226, EC 2.2.1.6). Catalysed by acetolactate synthase I/III small subunit: FSC774_06270.
3-Methyl-2-oxobutanoic acid <=> L-Valine. L-Valine + 2-Oxoglutarate <=> 3-Methyl-2-oxobutanoic acid + L-Glutamate (R01214, EC 2.6.1.42). Catalysed by branched-chain amino acid aminotransferase: FSC774_09360.
2-Oxobutanoate => (S)-2-Aceto-2-hydroxybutanoate. Pyruvate + 2-Oxobutanoate <=> (S)-2-Aceto-2-hydroxybutanoate + CO2 (R08648, EC 2.2.1.6). Catalysed by acetolactate synthase I/III small subunit: FSC774_06270.
(S)-3-Methyl-2-oxopentanoic acid <=> L-Isoleucine. L-Isoleucine + 2-Oxoglutarate <=> (S)-3-Methyl-2-oxopentanoic acid + L-Glutamate (R02199, EC 2.6.1.42). Catalysed by branched-chain amino acid aminotransferase: FSC774_09360.
L-Aspartate => 4-Phospho-L-aspartate. ATP + L-Aspartate <=> ADP + 4-Phospho-L-aspartate (R00480, EC 2.7.2.4). Catalysed by aspartate kinase: FSC774_00355.
L-Aspartate 4-semialdehyde => L-2,4-Diaminobutanoate. L-Glutamate + L-Aspartate 4-semialdehyde <=> 2-Oxoglutarate + L-2,4-Diaminobutanoate (R06977, EC 2.6.1.76). Catalysed by diaminobutyrate-2-oxoglutarate transaminase: FSC774_00350.
Links 2-Oxoglutarate + L-Phenylalanine and L-Glutamate + Phenylpyruvate. L-Phenylalanine + 2-Oxoglutarate <=> Phenylpyruvate + L-Glutamate (R00694, EC 2.6.1.1). Catalysed by aspartate aminotransferase: FSC774_01515, FSC774_07100.
Links 2-Oxoglutarate + L-Tyrosine and L-Glutamate + 3-(4-Hydroxyphenyl)pyruvate. L-Tyrosine + 2-Oxoglutarate <=> 3-(4-Hydroxyphenyl)pyruvate + L-Glutamate (R00734, EC 2.6.1.1). Catalysed by aspartate aminotransferase: FSC774_01515, FSC774_07100.
2-Oxoglutarate => Succinyl-CoA. 2-Oxoglutarate + CoA + NAD+ <=> Succinyl-CoA + CO2 + NADH + H+ (R08549, EC 1.2.1.105). Catalysed by 2-oxoglutarate dehydrogenase E1 component: FSC774_00595; dihydrolipoyl dehydrogenase: lpdA (FSC774_03270); 2-oxoglutarate dehydrogenase E2 component (dihydrolipoamide succinyltransferase): odhB (FSC774_00600).
2-Oxoadipate => Glutaryl-CoA. 2-Oxoadipate + CoA + NAD+ <=> Glutaryl-CoA + CO2 + NADH + H+ (R01933, EC 1.2.1.-). Catalysed by dihydrolipoyl dehydrogenase: lpdA; 2-oxoglutarate dehydrogenase E2 component (dihydrolipoamide succinyltransferase): odhB.
Pyruvate => Acetyl-CoA. Pyruvate + CoA + NAD+ <=> Acetyl-CoA + CO2 + NADH + H+ (R00209, EC 1.2.1.104). Catalysed by pyruvate dehydrogenase E1 component: aceE (FSC774_03260); dihydrolipoyl dehydrogenase: lpdA; pyruvate dehydrogenase E2 component (dihydrolipoyllysine-residue acetyltransferase): aceF (FSC774_03265).
3-Methyl-2-oxobutanoic acid => 2-Methylpropanoyl-CoA. 3-Methyl-2-oxobutanoic acid + CoA + NAD+ <=> 2-Methylpropanoyl-CoA + CO2 + NADH + H+ (R01210, EC 1.2.1.25). Catalysed by dihydrolipoyl dehydrogenase: lpdA.
2-Oxobutanoate <=> (S)-2-Aminobutanoate. (S)-2-Aminobutanoate + 2-Oxoglutarate <=> 2-Oxobutanoate + L-Glutamate (R10991, EC 2.6.1.42). Catalysed by branched-chain amino acid aminotransferase: FSC774_09360.
(S)-3-Methyl-2-oxopentanoic acid => (S)-2-Methylbutanoyl-CoA. (S)-3-Methyl-2-oxopentanoic acid + CoA + NAD+ <=> (S)-2-Methylbutanoyl-CoA + CO2 + NADH + H+ (R03171, EC 1.2.1.25). Catalysed by dihydrolipoyl dehydrogenase: lpdA.
Oxaloacetate <=> L-Aspartate. L-Aspartate + 2-Oxoglutarate <=> Oxaloacetate + L-Glutamate (R00355, EC 2.6.1.1). Catalysed by aspartate aminotransferase: FSC774_01515, FSC774_07100.
4-Methyl-2-oxopentanoate <=> L-Leucine. L-Leucine + 2-Oxoglutarate <=> 4-Methyl-2-oxopentanoate + L-Glutamate (R01090, EC 2.6.1.42). Catalysed by branched-chain amino acid aminotransferase: FSC774_09360.
4-Methyl-2-oxopentanoate => 3-Methylbutanoyl-CoA. 4-Methyl-2-oxopentanoate + CoA + NAD+ <=> 3-Methylbutanoyl-CoA + CO2 + NADH + H+ (R01651, EC 1.2.1.25). Catalysed by dihydrolipoyl dehydrogenase: lpdA.
Links 2-Oxo-5-methylthiopentanoic acid and Homomethionine. 2-Oxo-5-methylthiopentanoic acid + L-Amino acid <=> Homomethionine + 2-Oxo acid (R08622, EC 2.6.1.-). Catalysed by branched-chain amino acid aminotransferase: FSC774_09360.
Links 2-Oxo-6-methylthiohexanoic acid and Dihomomethionine. 2-Oxo-6-methylthiohexanoic acid + L-Amino acid <=> Dihomomethionine + 2-Oxo acid (R08626, EC 2.6.1.-). Catalysed by branched-chain amino acid aminotransferase: FSC774_09360.

The pathway described above: 2-Oxocarboxylic acid metabolism - Francisella noatunensis subsp. noatunensis
KEGG pathway fnn01210
Class: Pathway map

2-Oxocarboxylic acids, also called 2-oxo acids and alpha-keto acids, are the most elementary set of metabolites that includes pyruvate (2-oxopropanoate), 2-oxobutanoate, oxaloacetate (2-oxosuccinate) and 2-oxoglutarate. This diagram illustrates the architecture of chain extension and modification reaction modules for 2-oxocarboxylic acids. The chain extension module RM001 is a tricarboxylic pathway where acetyl-CoA derived carbon is used to extend the chain length by one. The chain modification modules RM002 (including RM032) and RM033, together with a reductive amination step (RC00006 or RC00036), generate basic and branched-chain amino acids, respectively. The modification module RM030 is used in the biosynthesis of glucosinolates, a class of plant secondary metabolites, for conversion to oxime followed by addition of thio-glucose moiety. Furthermore, the chain extension from 2-oxoadipate to 2-oxosuberate is followed by coenzyme B biosynthesis in methonogenic archaea.

## Modules complete in this genome
Citrate cycle, first carbon oxidation, oxaloacetate => 2-oxoglutarate (M00010)
Citrate cycle, second carbon oxidation, 2-oxoglutarate => oxaloacetate (M00011)
Pyruvate oxidation, pyruvate => acetyl-CoA (M00307)
